Taurine and hypotaurine metabolism in Helicobacter pylori oki673
Subsystem of 1382925.3 (emmamglass/reconstructor), a genome-scale metabolic model of Helicobacter pylori oki673. It holds 3 reactions and 3 genes.
The model file names no subsystems; reactions are grouped by the subsystem or pathway that their identifiers have in BiGG, VMH, KEGG or MetaCyc, so a group may be only a fragment of its pathway.
Gene identifiers with a prefix, such as hpyg:HPOKI673_05555, appear to be sequence matches in KEGG and can belong to other species.

- Taurine + (5-L-Glutamyl)-peptide <-> 5-Glutamyl-taurine + Peptide in the cytosol. (5-L-Glutamyl)-Peptide:Taurine 5-Glutamyltransferase (EC 2.3.2.2), encoded by hpyg:HPOKI673_05555.
- Phosphate + Acetyl-CoA <-> CoA + Acetylphosphate in the cytosol. Acetyl-Coa:Phosphate Acetyltransferase (EC 2.3.1.8), encoded by hpyg:HPOKI673_04595.
- ATP + Acetate <-> ADP + Acetylphosphate in the cytosol. Acetate Kinase (Ec:2.7.2.1) (EC 2.7.2.15), encoded by hpyg:HPOKI673_04590.

Genes: hpyg:HPOKI673_05555, hpyg:HPOKI673_04595, hpyg:HPOKI673_04590